One subsystem of Unified Creole Potato Metabolic Model (oquinterol/GEMs-Phureja-Creole), a genome-scale metabolic model of an organism or community that the file does not name: 4 reactions.
The model file names no subsystems; reactions are grouped by the subsystem or pathway that their identifiers have in BiGG, VMH, KEGG or MetaCyc, so a group may be only a fragment of its pathway.

reaction | equation | compartment | EC | gene rule | PMID
ALAtex | L-Alanine [cytosol] ⇌ L-Alanine [d0] | several | - | - | -
ASPtex | L-Aspartate [cytosol] ⇌ L-Aspartate [d0] | several | - | - | -
ASPtex | L-Aspartate [cytosol] ⇌ L-Aspartate [m0] | several | - | - | -
ASPtex | L-Aspartate [cytosol] ⇌ L-Aspartate [compartment x0] | several | - | - | -

Subsystem: C4 photosynthetic carbon assimilation cycle, NAD-ME type